paraoxon degradation in Enterobacter hormaechei
Subsystem of Enterobacter-Hormaechei (paromita98/RECONSTRUCTION-OF-GENOME-SCALE-METABOLIC-MODEL), a genome-scale metabolic model of Enterobacter hormaechei. It holds 3 reactions and 1 gene.

1. rxn03721, EC 3.1.8.1
   H2O + DNTP <-> H+ + PNP + DETP  (cytosol)
   Genes: NZ_CP035385_1_4609551_4608229

2. rxn03837, EC 3.1.8.1
   H2O + Paraoxon <-> H+ + PNP + Diethylphosphoric acid  (cytosol)
   Genes: NZ_CP035385_1_4609551_4608229

3. rxn11584, EC 3.1.8.1
   H2O + Aryl dialkyl phosphate <-> H+ + Phenol + Dialkyl phosphate  (cytosol)
   Genes: NZ_CP035385_1_4609551_4608229